Cardiolipin Biosynthesis CL(22:6(4Z,7Z,10Z,13Z,16Z,19Z)/22:6(4Z,7Z,10Z,13Z,16Z,19Z)/22:6(4Z,7Z,10Z,13Z,16Z,19Z)/22:5(7Z,10Z,13Z,16Z,19Z)) (SMP0345013)

Organism: Mus musculus
Category: Metabolite Pathway / Metabolic

Summary
Cardiolipin (CL) is an important component of the inner mitochondrial membrane where it constitutes about 20% of the total lipid composition. It is essential for the optimal function of numerous enzymes that are involved in mitochondrial energy metabolism (Wikipedia). Cardiolipin biosynthesis occurs mainly in the mitochondria, but there also exists an alternative synthesis route for CDP-diacylglycerol that takes place in the endoplasmic reticulum. This second route may supplement this pathway. All membrane-localized enzymes are coloured dark green in the image. First, dihydroxyacetone phosphate (or glycerone phosphate) from glycolysis is used by the cytosolic enzyme glycerol-3-phosphate dehydrogenase [NAD(+)] to synthesize sn-glycerol 3-phosphate. Second, the mitochondrial outer membrane enzyme glycerol-3-phosphate acyltransferase esterifies an acyl-group to the sn-1 position of sn-glycerol 3-phosphate to form 1-acyl-sn-glycerol 3-phosphate (lysophosphatidic acid or LPA). Third, the enzyme 1-acyl-sn-glycerol-3-phosphate acyltransferase converts LPA into phosphatidic acid (PA or 1,2-diacyl-sn-glycerol 3-phosphate) by esterifying an acyl-group to the sn-2 position of the glycerol backbone. PA is then transferred to the inner mitochondrial membrane to continue cardiolipin synthesis. Fourth, magnesium-dependent phosphatidate cytidylyltransferase catalyzes the conversion of PA into CDP-diacylglycerol. Fifth, CDP-diacylglycerol--glycerol-3-phosphate 3-phosphatidyltransferase synthesizes phosphatidylglycerophosphate (PGP). Sixth, phosphatidylglycerophosphatase and protein-tyrosine phosphatase dephosphorylates PGP to form phosphatidylglycerol (PG). Last, cardiolipin synthase catalyzes the synthesis of cardiolipin by transferring a phosphatidyl group from a second CDP-diacylglycerol to PG. It requires a divalent metal cation cofactor.

Reactions among these elements
1. Dihydroxyacetone phosphate + NADH => Glycerol 3-phosphate + NAD; catalysed by Glycerol-3-phosphate dehydrogenase [NAD(+)], cytoplasmic (Gpd1)
2. Docosahexaenoyl-CoA + Glycerol 3-phosphate => Coenzyme A + LysoPA(22:6(4Z,7Z,10Z,13Z,16Z,19Z)/0:0); catalysed by Glycerol-3-phosphate acyltransferase (Gpam)
3. LysoPA(22:6(4Z,7Z,10Z,13Z,16Z,19Z)/0:0) + Docosahexaenoyl-CoA => PA(22:6(4Z,7Z,10Z,13Z,16Z,19Z)/22:6(4Z,7Z,10Z,13Z,16Z,19Z)) + Coenzyme A; catalysed by 1-Acyl-sn-glycerol-3-phosphate acyltransferase epsilon (Agpat5)
4. Cytidine triphosphate + PA(22:6(4Z,7Z,10Z,13Z,16Z,19Z)/22:6(4Z,7Z,10Z,13Z,16Z,19Z)) => Pyrophosphate + CDP-DG(22:6(4Z,7Z,10Z,13Z,16Z,19Z)/22:6(4Z,7Z,10Z,13Z,16Z,19Z)); catalysed by Phosphatidate cytidylyltransferase 2 (Cds2)
5. CDP-DG(22:6(4Z,7Z,10Z,13Z,16Z,19Z)/22:6(4Z,7Z,10Z,13Z,16Z,19Z)) + Glycerol 3-phosphate => PGP(22:6(4Z,7Z,10Z,13Z,16Z,19Z)/22:6(4Z,7Z,10Z,13Z,16Z,19Z)) + Cytidine monophosphate; catalysed by CDP-diacylglycerol--glycerol-3-phosphate 3-phosphatidyltransferase, mitochondrial (Pgs1)

Proteins
Glycerol-3-phosphate dehydrogenase [NAD(+)], cytoplasmic (Gpd1, P13707); Glycerol-3-phosphate dehydrogenase [NAD(+)], cytoplasmic (Gpd1, Q5DTS5); 1-Acyl-sn-glycerol-3-phosphate acyltransferase epsilon (Agpat5, Q9D1E8); 1-acyl-sn-glycerol-3-phosphate acyltransferase epsilon (Agpat5, Q8CGN6); Phosphatidate cytidylyltransferase 2 (Cds2, Q99L43); Phosphatidate cytidylyltransferase 2 (Cds2, Q6NSU1); CDP-diacylglycerol--glycerol-3-phosphate 3-phosphatidyltransferase, mitochondrial (Pgs1, Q8BHF7); CDP-diacylglycerol--glycerol-3-phosphate 3-phosphatidyltransferase, mitochondrial (Pgs1, Q8R4R7); Phosphatidylglycerophosphatase and protein-tyrosine phosphatase 1 (Ptpmt1, Q66GT5); Phosphatidylglycerophosphatase and protein-tyrosine phosphatase 1 (Ptpmt1, Q9D622); Glycerol-3-phosphate acyltransferase; Cardiolipin synthase

Genes in the diagram
Gpam, Crls1

Metabolites
CDP-DG(22:6(4Z,7Z,10Z,13Z,16Z,19Z)/22:5(7Z,10Z,13Z,16Z,19Z)); CDP-DG(22:6(4Z,7Z,10Z,13Z,16Z,19Z)/22:6(4Z,7Z,10Z,13Z,16Z,19Z)); Coenzyme A; Cytidine monophosphate; Cytidine triphosphate; Dihydroxyacetone phosphate; Docosahexaenoyl-CoA; Glycerol 3-phosphate; Hydrogen Ion; LysoPA(22:6(4Z,7Z,10Z,13Z,16Z,19Z)/0:0); NAD; NADH; PA(22:6(4Z,7Z,10Z,13Z,16Z,19Z)/22:6(4Z,7Z,10Z,13Z,16Z,19Z)); PG(16:0/16:0); PGP(22:6(4Z,7Z,10Z,13Z,16Z,19Z)/22:6(4Z,7Z,10Z,13Z,16Z,19Z)); Phosphate; Pyrophosphate; Water

References
PMID 3027100, PMID 3755721, PMID 3015943, PMID 1721057, PMID 16682971, PMID 16141072